Skeletal Muscle ['T3(81438)'] (ACabbia/tissueModels-distance): Tyrosine, Tryptophan, and Phenylalanine Metabolism
Organism: an organism or community that the file does not name
3 reactions and 3 genes.
The model file names no subsystems; reactions are grouped by the subsystem or pathway that their identifiers have in BiGG, VMH, KEGG or MetaCyc, so a group may be only a fragment of its pathway.

1. catalase A, peroxisomal, EC 1.11.1.21, 1.11.1.6
   2 hydrogen peroxide → 2 H2O + dioxygen  (peroxisome)
   Genes: HGNC:1516

2. phenylalanine transaminase, EC 2.6.1.1, 2.6.1.5, 2.6.1.57
   2-oxoglutarate(2-) + L-phenylalanine ⇌ L-glutamate(1-) + keto-phenylpyruvate  (cytoplasm)
   Genes: HGNC:4432

3. tyrosine transaminase, EC 2.6.1.1, 2.6.1.5, 2.6.1.57
   2-oxoglutarate(2-) + L-tyrosine ⇌ 3-(4-hydroxyphenyl)pyruvate + L-glutamate(1-)  (cytoplasm)
   Genes: HGNC:11573 or HGNC:4432

Genes: HGNC:1516, HGNC:4432, HGNC:11573